Cardiolipin Biosynthesis CL(i-14:0/18:2(9Z,11Z)/18:2(9Z,11Z)/i-24:0) (SMP0242250, PW244002)

Organism: Homo sapiens
Category: Metabolite Pathway / Metabolic

Summary:
Cardiolipin (CL) is an important component of the inner mitochondrial membrane where it constitutes about 20% of the total lipid composition. It is essential for the optimal function of numerous enzymes that are involved in mitochondrial energy metabolism (Wikipedia). Cardiolipin biosynthesis occurs mainly in the mitochondria, but there also exists an alternative synthesis route for CDP-diacylglycerol that takes place in the endoplasmic reticulum. This second route may supplement this pathway. All membrane-localized enzymes are coloured dark green in the image. First, dihydroxyacetone phosphate (or glycerone phosphate) from glycolysis is used by the cytosolic enzyme glycerol-3-phosphate dehydrogenase [NAD(+)] to synthesize sn-glycerol 3-phosphate. Second, the mitochondrial outer membrane enzyme glycerol-3-phosphate acyltransferase esterifies an acyl-group to the sn-1 position of sn-glycerol 3-phosphate to form 1-acyl-sn-glycerol 3-phosphate (lysophosphatidic acid or LPA). Third, the enzyme 1-acyl-sn-glycerol-3-phosphate acyltransferase converts LPA into phosphatidic acid (PA or 1,2-diacyl-sn-glycerol 3-phosphate) by esterifying an acyl-group to the sn-2 position of the glycerol backbone. PA is then transferred to the inner mitochondrial membrane to continue cardiolipin synthesis. Fourth, magnesium-dependent phosphatidate cytidylyltransferase catalyzes the conversion of PA into CDP-diacylglycerol. Fifth, CDP-diacylglycerol--glycerol-3-phosphate 3-phosphatidyltransferase synthesizes phosphatidylglycerophosphate (PGP). Sixth, phosphatidylglycerophosphatase and protein-tyrosine phosphatase dephosphorylates PGP to form phosphatidylglycerol (PG). Last, cardiolipin synthase catalyzes the synthesis of cardiolipin by transferring a phosphatidyl group from a second CDP-diacylglycerol to PG. It requires a divalent metal cation cofactor.

Reactions among these elements:
1. Dihydroxyacetone phosphate + NADH => Glycerol 3-phosphate + NAD; enzyme: Glycerol-3-phosphate dehydrogenase [NAD(+)], cytoplasmic (GPD1)
2. Isotetradecanoyl-CoA + Glycerol 3-phosphate => Coenzyme A + LysoPA(i-14:0/0:0); enzyme: Glycerol-3-phosphate acyltransferase (GPAM)

Proteins:
Glycerol-3-phosphate dehydrogenase [NAD(+)], cytoplasmic (GPD1, P21695); 1-Acyl-sn-glycerol-3-phosphate acyltransferase epsilon (AGPAT5, Q9NUQ2); Phosphatidate cytidylyltransferase 2 (CDS2, O95674); CDP-diacylglycerol--glycerol-3-phosphate 3-phosphatidyltransferase, mitochondrial (PGS1, Q32NB8); Phosphatidylglycerophosphatase and protein-tyrosine phosphatase 1 (PTPMT1, Q8WUK0); Cardiolipin synthase (CRLS1, Q9UJA2); Glycerol-3-phosphate acyltransferase

Genes in the diagram:
GPAM

Metabolites:
(9Z,11Z)-Octadecadienoyl-CoA; CDP-DG(18:2(9Z,11Z)/i-24:0); CDP-DG(i-14:0/18:2(9Z,11Z)); Coenzyme A; Cytidine monophosphate; Cytidine triphosphate; Dihydroxyacetone phosphate; Glycerol 3-phosphate; Hydrogen Ion; Isotetradecanoyl-CoA; LysoPA(i-14:0/0:0); NAD; NADH; PG(16:0/16:0); Phosphate; Pyrophosphate; Water

References:
PMID 16678169, PMID 21173190, PMID 22409430, PMID 18238778, PMID 24549054, PMID 7772607, PMID 14702039, PMID 17974005